1953021.0 (lanl/friendlyNets): Fatty acid elongation
Organism: Selenomonadaceae bacterium UBA2829
6 reactions and 1 gene.
The model file names no subsystems; reactions are grouped by the subsystem or pathway that their identifiers have in BiGG, VMH, KEGG or MetaCyc, so a group may be only a fragment of its pathway.

- (S)-Hydroxydecanoyl-CoA <-> (2E)-Decenoyl-CoA + H2O in the cytosol. (S)-Hydroxydecanoyl-CoA hydro-lyase (EC 4.2.1.17, 4.2.1.74), encoded by MCR5834668.1.
- (S)-3-Hydroxydodecanoyl-CoA <-> (2E)-Dodecenoyl-CoA + H2O in the cytosol. (S)-3-Hydroxydodecanoyl-CoA hydro-lyase (EC 4.2.1.17, 4.2.1.74), encoded by MCR5834668.1.
- (S)-3-Hydroxyhexadecanoyl-CoA <-> (2E)-Hexadecenoyl-CoA + H2O in the cytosol. (S)-3-Hydroxyhexadecanoyl-CoA hydro-lyase (EC 4.2.1.17, 4.2.1.74), encoded by MCR5834668.1.
- (S)-Hydroxyoctanoyl-CoA <-> (2E)-Octenoyl-CoA + H2O in the cytosol. (S)-Hydroxyoctanoyl-CoA hydro-lyase (EC 4.2.1.17, 4.2.1.74), encoded by MCR5834668.1.
- (S)-3-Hydroxytetradecanoyl-CoA <-> (2E)-Tetradecenoyl-CoA + H2O in the cytosol. (S)-3-Hydroxytetradecanoyl-CoA hydro-lyase (EC 4.2.1.17, 4.2.1.74), encoded by MCR5834668.1.
- (S)-Hydroxyhexanoyl-CoA <-> (2E)-Hexenoyl-CoA + H2O in the cytosol. (S)-Hydroxyhexanoyl-CoA hydro-lyase (EC 4.2.1.-, 4.2.1.17, 4.2.1.74), encoded by MCR5834668.1.